Fluorobenzoate degradation - Rhodococcus sp. JVH1
KEGG pathway rhoj00364
Organism: Rhodococcus sp. JVH1 (Prokaryotes > Bacteria > Actinomycetota > Rhodococcus)
Genes are placed on KEGG's reference pathway by orthology. The organism may not use every step.
Only part of this genome's gene assignments is listed here.
Class: Metabolism > Xenobiotics biodegradation and metabolism

Reactions:
  Bromoxynil => 3,5-Dibromo-4-hydroxybenzamide. Bromoxynil + H2O <=> 3,5-Dibromo-4-hydroxybenzamide (R07780, EC 4.2.1.84). Catalysed by nitrile hydratase subunit alpha: nthA (JVH1_19225), nthA (JVH1_35700); nitrile hydratase subunit beta: nthB (JVH1_19220), nthB (JVH1_35695).
  2-Fluorobenzoate => 2-Fluorocyclohexadiene-cis,cis-1,2-diol-1-carboxylate. 2-Fluorobenzoate + NADH + H+ + Oxygen <=> 2-Fluorocyclohexadiene-cis,cis-1,2-diol-1-carboxylate + NAD+ (R08100, EC 1.14.12.10). Catalysed by benzoate/toluate 1,2-dioxygenase subunit alpha: benA (JVH1_25360); benzoate/toluate 1,2-dioxygenase subunit beta: benB (JVH1_25355); benzoate/toluate 1,2-dioxygenase reductase component: benC (JVH1_25350), isoF (JVH1_41510).
  2-Fluorobenzoate => 6-Fluorocyclohexadiene-cis,cis-1,2-diol-1-carboxylate. 2-Fluorobenzoate + NADH + H+ + Oxygen <=> 6-Fluorocyclohexadiene-cis,cis-1,2-diol-1-carboxylate + NAD+ (R08101, EC 1.14.12.10). Catalysed by benzoate/toluate 1,2-dioxygenase subunit alpha: benA; benzoate/toluate 1,2-dioxygenase subunit beta: benB; benzoate/toluate 1,2-dioxygenase reductase component: benC, isoF.
  3-Fluorocatechol => 2-Fluoro-cis,cis-muconate. 3-Fluorocatechol + Oxygen <=> 2-Fluoro-cis,cis-muconate (R08114, EC 1.13.11.1). Catalysed by catechol 1,2-dioxygenase: JVH1_19015, catA (JVH1_24605), catA (JVH1_25415).
  4-Fluorocatechol => 3-Fluoro-cis,cis-muconate. 4-Fluorocatechol + Oxygen <=> 3-Fluoro-cis,cis-muconate (R08115, EC 1.13.11.1). Catalysed by catechol 1,2-dioxygenase: JVH1_19015, catA.
  3-Fluoro-cis,cis-muconate <=> 4-Fluoromuconolactone (R08116, EC 5.5.1.1). Catalysed by muconate cycloisomerase: JVH1_25420.
  3-Fluorobenzoate => 3-Fluorocyclohexadiene-cis,cis-1,2-diol-1-carboxylate. 3-Fluorobenzoate + NADH + Oxygen + H+ <=> 3-Fluorocyclohexadiene-cis,cis-1,2-diol-1-carboxylate + NAD+ (R08108, EC 1.14.12.10). Catalysed by benzoate/toluate 1,2-dioxygenase subunit alpha: benA; benzoate/toluate 1,2-dioxygenase subunit beta: benB; benzoate/toluate 1,2-dioxygenase reductase component: benC, isoF.
  3-Fluorocyclohexadiene-cis,cis-1,2-diol-1-carboxylate => 3-Fluorocatechol. 3-Fluorocyclohexadiene-cis,cis-1,2-diol-1-carboxylate + NAD+ <=> 3-Fluorocatechol + NADH + CO2 + H+ (R08111, EC 1.3.1.25). Catalysed by dihydroxycyclohexadiene carboxylate dehydrogenase: JVH1_25345.
  3-Fluorobenzoate => 5-Fluorocyclohexadiene-cis,cis-1,2-diol-1-carboxylate. 3-Fluorobenzoate + NADH + H+ + Oxygen <=> 5-Fluorocyclohexadiene-cis,cis-1,2-diol-1-carboxylate + NAD+ (R08109, EC 1.14.12.10). Catalysed by benzoate/toluate 1,2-dioxygenase subunit alpha: benA; benzoate/toluate 1,2-dioxygenase subunit beta: benB; benzoate/toluate 1,2-dioxygenase reductase component: benC, isoF.
  5-Fluorocyclohexadiene-cis,cis-1,2-diol-1-carboxylate => 4-Fluorocatechol. 5-Fluorocyclohexadiene-cis,cis-1,2-diol-1-carboxylate + NAD+ <=> 4-Fluorocatechol + NADH + CO2 + H+ (R08112, EC 1.3.1.25). Catalysed by dihydroxycyclohexadiene carboxylate dehydrogenase: JVH1_25345.
  4-Fluorobenzoate => 4-Fluorocyclohexadiene-cis,cis-1,2-diol-1-carboxylate. 4-Fluorobenzoate + NADH + H+ + Oxygen <=> 4-Fluorocyclohexadiene-cis,cis-1,2-diol-1-carboxylate + NAD+ (R08110, EC 1.14.12.10). Catalysed by benzoate/toluate 1,2-dioxygenase subunit alpha: benA; benzoate/toluate 1,2-dioxygenase subunit beta: benB; benzoate/toluate 1,2-dioxygenase reductase component: benC, isoF.
  4-Fluorocyclohexadiene-cis,cis-1,2-diol-1-carboxylate => 4-Fluorocatechol. 4-Fluorocyclohexadiene-cis,cis-1,2-diol-1-carboxylate + NAD+ <=> 4-Fluorocatechol + NADH + CO2 + H+ (R08113, EC 1.3.1.25). Catalysed by dihydroxycyclohexadiene carboxylate dehydrogenase: JVH1_25345.
